Organism: Saccharomyces cerevisiae
Category: Metabolite Pathway / Metabolic

Steps
1. Hydrogen Ion + Glycerone phosphate + NADPH => NADP + Glycerol 3-phosphate
2. (2E)-Hexadecenoyl-CoA + Glycerol 3-phosphate => Coenzyme A + 1-palmitoylglycerol 3-phosphate; enzyme: Glycerol-3-phosphate O-acyltransferase (GPT2, SCT1)
3. Palmityl-CoA + 1-palmitoylglycerol 3-phosphate => Coenzyme A + PA(14:1(11Z)/14:1(9Z)); enzyme: oleoyl-CoA: lysophosphatidate acyltransferase (LOA1, ALE1, TGL4, SLC1, TGL5)
4. Transport: PA(14:1(11Z)/14:1(9Z)) [Mitochondrial Outer Membrane] => PA(14:1(11Z)/14:1(9Z)) [Inner Membrane]; transporter: Ups1/Mdm35p heterodimer (UPS1, MDM35)
5. Transport: PA(14:1(11Z)/14:1(9Z)) [Endoplasmic Reticulum] => PA(14:1(11Z)/14:1(9Z)) [Mitochondrial Outer Membrane]; transporter: ERMES COMPLEX (MMM1, MDM12, MDM10, MDM34)
6. PA(14:1(11Z)/14:1(9Z)) + Cytidine triphosphate + Hydrogen Ion => CDP-DG(14:1(11Z)/14:1(9Z)) + Pyrophosphate; enzyme: Phosphatidate cytidylyltransferase (CDS1, TAM41); EC 2.7.7.41
7. CDP-DG(14:1(11Z)/14:1(9Z)) + Glycerol 3-phosphate => Cytidine monophosphate + PGP(16:0/16:0) + Hydrogen Ion; enzyme: CDP-diacylglycerol--glycerol-3-phosphate 3-phosphatidyltransferase (PGS1); EC 2.7.8.5
8. Water + PGP(16:0/16:0) => PG(16:0/16:0) + Phosphate; enzyme: Phosphatidylglycerophosphatase GEP4, mitochondrial (GEP4); EC 3.1.3.27
9. PG(16:0/16:0) + CDP-DG(18:1(9Z)/26:0) => Cytidine monophosphate + Hydrogen Ion + CL(14:1(11Z)/14:1(9Z)/18:1(9Z)/26:0); enzyme: Cardiolipin synthase (CMP-forming) (CRD1); EC 2.7.8.41
10. CL(14:1(11Z)/14:1(9Z)/18:1(9Z)/26:0) => CL(14:1(11Z)/14:1(9Z)/18:1(9Z)/26:0) (the change is not specified)
11. CL(14:1(11Z)/14:1(9Z)/18:1(9Z)/26:0) => 1-MLCL(0:0/16:0/16:0/16:0); enzyme: lipase Cldp1 (CENPK1137D_3078)
12. 1-MLCL(0:0/16:0/16:0/16:0) => 2-MLCL(16:0/16:0/16:0/0:0)
13. 2-MLCL(16:0/16:0/16:0/0:0) => 2-MLCL(16:0/16:0/16:0/0:0) (the change is not specified)
14. 2-MLCL(16:0/16:0/16:0/0:0) => CL(14:1(11Z)/14:1(9Z)/18:1(9Z)/26:0); enzyme: transacylase Taz1p (CENPK1137D_1833)

Proteins
Glycerol-3-phosphate O-acyltransferase 2 (GPT2, P36148); Glycerol-3-phosphate O-acyltransferase 1 (SCT1, P32784); acyl-CoA:lyso-phospholipid acyltransferase (ALE1, Q08548); Probable 1-acyl-sn-glycerol-3-phosphate acyltransferase (SLC1, P33333); Lipase 4 (TGL4, P36165); Lysophosphatidic acid:oleoyl-CoA acyltransferase 1 (LOA1, Q06508); Lipase 5 (TGL5, Q12043); CDP-diacylglycerol--glycerol-3-phosphate 3-phosphatidyltransferase (PGS1, P25578); Phosphatidate cytidylyltransferase, mitochondrial (TAM41, P53230); Phosphatidylglycerophosphatase GEP4, mitochondrial (GEP4, P38812); Protein UPS1, mitochondrial (UPS1, Q05776); Mitochondrial distribution and morphology protein 34 (MDM34, P53083); Phosphatidate cytidylyltransferase (CDS1, P38221); Mitochondrial distribution and morphology protein 35 (MDM35, O60200); Maintenance of mitochondrial morphology protein 1 (MMM1, P41800); Mitochondrial distribution and morphology protein 10 (MDM10, P18409); Mitochondrial distribution and morphology protein 12 (MDM12, Q92328); Cardiolipin synthase (CMP-forming) (CRD1, Q07560); lipase Cldp1 (CENPK1137D_3078, N1P9W4); transacylase Taz1p (CENPK1137D_1833, N1NWI7)

Metabolites
(2E)-Hexadecenoyl-CoA; 1-MLCL(0:0/16:0/16:0/16:0); 1-palmitoylglycerol 3-phosphate; 2-MLCL(16:0/16:0/16:0/0:0); CDP-DG(14:1(11Z)/14:1(9Z)); CDP-DG(18:1(9Z)/26:0); CL(14:1(11Z)/14:1(9Z)/18:1(9Z)/26:0); Coenzyme A; Cytidine monophosphate; Cytidine triphosphate; Glycerol 3-phosphate; Glycerone phosphate; Hydrogen Ion; NADP; NADPH; PA(14:1(11Z)/14:1(9Z)); PG(16:0/16:0); PGP(16:0/16:0); Palmityl-CoA; Phosphate; Pyrophosphate; Water

Summary
The biosynthesis of cardiolipin (CL) begins in the endoplasmic reticulum. Glycerone phosphate interacts with an NADPH resulting in the release of NADP and glycerol 3-phosphate. Glycerol 3-phosphate reacts with glycerol-3-phosphate O-acyltransferase resulting in the release of 1-acyl-sn-glycerol 3-phosphate (lysophosphatidic acid or LysoPA). The resulting compound reacts with an acyl-CoA via lysophosphatidate acyltransferase, resulting in the release of a phosphatidic acid (PA or 1,2-diacyl-sn-glycerol 3-phosphate). Phosphatidic acid is transported to the mitochondrial outer membrane. Once in, it gets transported into the mitochondrial inner membrane. The phosphatidic acid reacts with cytidine triphosphate through a phosphatidate cytidyltransferase resulting in the release of a CDP-diacylglycerol (CDP-DG). The resulting compound reacts with a glycerol 3-phosphate through a CDP-diacylglycerol-glycerol-3-phosphate 3-phosphatidyltransferase resulting in the release of cytidine monophosphate and phosphatidylglycerophosphate (PGP). PGP reacts with phosphatidylglycerophosphatase GEP4 resulting in the release of phosphatidylglycerol (PG). PG reacts with a CDP-DG through a cardiolipin synthase resulting in the release of CL and cytidine monophosphate. Cardiolipin remodelling begins with the removal of an acyl chain to form 1-monolysocardiolipin (1-MLCL) via the lipase Cld1p. This is followed by the enzyme Taz1p transferring an acyl chain from a phospholipid (e.g. phosphatidylcholine) to reform cardiolipin.

References
PMID 8196651, PMID 7961476, PMID 15210723, PMID 7476212, PMID 8789261, PMID 9169874, PMID 11544256, PMID 8196765, PMID 24374639, PMID 7608137, PMID 1332308, PMID 8972579, PMID 8203164

Pathway: Cardiolipin Biosynthesis CL(14:1(11Z)/14:1(9Z)/18:1(9Z)/26:0) (SMP0008802, PW009660)